Amino sugar and nucleotide sugar metabolism in Bartonella henselae str. Houston-1
Subsystem of 283166.5 (emmamglass/PATHGENN), a genome-scale metabolic model of Bartonella henselae str. Houston-1. It holds 7 reactions and 8 genes.
The model file names no subsystems; reactions are grouped by the subsystem or pathway that their identifiers have in BiGG, VMH, KEGG or MetaCyc, so a group may be only a fragment of its pathway.
Gene identifiers with a prefix, such as barr:Bra60_002510, appear to be sequence matches in KEGG and can belong to other species.

1. chitobiose N-acetylglucosaminohydrolase, EC 3.2.1.52
   Chitobiose + H2O <-> 2 N-Acetyl-beta-D-glucosamine  (cytosol)
   Genes: barr:Bra60_002510 or barw:BWD162_003670 or bara:BA1379B_002370

2. Phosphoglucosamine Mutase, EC 5.4.2.10
   D-Glucosamine phosphate <-> D-Glucosamine1-phosphate  (cytosol)
   Genes: bhe:BH14740

3. Glucosamine-1-Phosphate N-Acetyltransferase, EC 2.3.1.157
   D-Glucosamine1-phosphate + Acetyl-CoA -> CoA + H+ + N-Acetyl-D-glucosamine1-phosphate  (cytosol)
   Genes: bhe:BH09930

4. Udp-N-Acetylglucosamine Diphosphorylase, EC 2.7.7.23
   N-Acetyl-D-glucosamine1-phosphate + UTP <-> PPi + UDP-N-acetylglucosamine  (cytosol)
   Genes: bhe:BH09930

5. Phosphoenolpyruvate:Udp-N-Acetyl-D-Glucosamine 1-Carboxyvinyl-Transferase, EC 2.5.1.7
   UDP-N-acetylglucosamine + Phosphoenolpyruvate -> UDP-N-acetylglucosamine enolpyruvate + Phosphate  (cytosol)
   Genes: bhe:BH14420 or mpli:E1742_16830

6. UDP-N-acetylmuramate:NADP+ oxidoreductase, EC 1.1.1.158, 1.3.1.98
   NADP + UDP-MurNAc <-> NADPH + H+ + UDP-N-acetylglucosamine enolpyruvate  (cytosol)
   Genes: bhn:PRJBM_01084

7. UDP-N-acetylmuramate:NADP+ oxidoreductase, EC 1.1.1.158, 1.3.1.98
   UDP-MurNAc + NAD <-> NADH + H+ + UDP-N-acetylglucosamine enolpyruvate  (cytosol)
   Genes: bhn:PRJBM_01084

Genes: bhe:BH14420, mpli:E1742_16830, barr:Bra60_002510, barw:BWD162_003670, bara:BA1379B_002370, bhe:BH09930, bhe:BH14740, bhn:PRJBM_01084